Lactobacillus plantarum strain A3 (Tjmoutinho/Lactobacillus): Lysine degradation
Organism: Lactiplantibacillus plantarum
3 reactions and 2 genes.
The model file names no subsystems; reactions are grouped by the subsystem or pathway that their identifiers have in BiGG, VMH, KEGG or MetaCyc, so a group may be only a fragment of its pathway.

1. L-3-Aminobutyryl-CoA ammonia-lyase (rxn02170_c), EC 4.3.1.14
   L-3-Aminobutyryl-CoA ⇌ NH3 + H+ + Crotonyl-CoA  (cytosol)
   Genes: 1590_._339_._peg_._1346

2. 6-Amino-2-oxohexanoate cyclation (rxn02916_c)
   2-Oxo-6-aminocaproate → H2O + H+ + delta1-Piperideine-2-carboxylate  (cytosol)

3. N2-(D-1-carboxylethyl)-L-lysine:NADP+ oxidoreductase (L-lysine-forming) (rxn00314_c), EC 1.5.1.16
   H2O + NADP + Lysopine ⇌ NADPH + Pyruvate + L-Lysine + H+  (cytosol)
   Genes: 1590_._339_._peg_._944